One subsystem of AGORA2 Klebsiella pneumoniae subsp pneumoniae KPNIH10, a genome-scale metabolic model of Klebsiella pneumoniae subsp pneumoniae KPNIH10, version 2.01: 19 reactions and 27 genes.
Reactions are grouped by the subsystem they have in other AGORA2 strains.

1. 2-Oxo-2,5-dihydrofuran-5-acetate delta3-delat2-isomerase, EC 5.3.3.4
   Muconolactone <-> 5-Oxo-4,5-dihydrofuran-2-acetate  (cytoplasm)
   Genes: KPNIH10_RS14535

2. 3-oxoadipate enol-lactone hydrolase, EC 3.1.1.24
   5-Oxo-4,5-dihydrofuran-2-acetate + H2O -> 3-Oxoadipate + H+  (cytoplasm)
   Genes: KPNIH10_RS12680

3. 4-oxalocrotonate tautomerase, EC 5.3.2.6
   2-Hydroxymuconate <-> 4-Oxalocrotonate  (cytoplasm)
   Genes: KPNIH10_RS17800

4. protocatechuate 3,4-dioxygenase, EC 1.13.11.3
   Protocatechuate + O2 -> 3-Carboxy-cis,cis-muconate + 2 H+  (cytoplasm)
   Genes: KPNIH10_RS14930 or KPNIH10_RS14925

5. 2-Carboxy-2,5-dihydro-5-oxofuran-2-acetate lyase (decyclizing), EC 5.5.1.2
   2-Carboxy-2,5-dihydro-5-oxofuran-2-acetate <-> 3-Carboxy-cis,cis-muconate + H+  (cytoplasm)
   Genes: WP_004151557.1 or KPNIH10_RS12675

6. benzoate 1,2-dioxygenase, EC 1.14.12.10
   benzoate + H+ + NADH + O2 -> cis-1,2-dihydroxycyclohexa-3,5-diene-1-carboxylate + NAD+  (cytoplasm)
   Genes: KPNIH10_RS14520 or KPNIH10_RS14525 or WP_004151769.1

7. 1,2-dihydrodihydroxybenzoate dehydrogenase, EC 1.3.1.25
   cis-1,2-dihydroxycyclohexa-3,5-diene-1-carboxylate + NAD+ -> Catechol + CO2 + H+ + NADH  (cytoplasm)
   Genes: KPNIH10_RS14510 or WP_002893888.1

8. catechol 1,2-dioxygenase, EC 1.13.11.1
   Catechol + O2 -> cis,cis-Muconate + H+  (cytoplasm)
   Genes: KPNIH10_RS14530 or WP_002906469.1 or WP_002906469.1 or KPNIH10_RS14530

9. muconate cycloisomerase, EC 5.5.1.1
   cis,cis-Muconate + H+ <-> mucolactone  (cytoplasm)
   Genes: WP_004151233.1 or KPNIH10_RS14540

10. Benzoate 1,2-dioxygenase, NADP, EC 1.14.12.10
   benzoate + H+ + NADPH + O2 -> cis-1,2-dihydroxycyclohexa-3,5-diene-1-carboxylate + NADP+  (cytoplasm)
   Genes: KPNIH10_RS14520 or KPNIH10_RS14525 or WP_004151769.1

11. benzoate 1,2-dioxygenase
   H+ + NADH + O2 + Toluate -> cis-1,2-Dihydroxy-4-methylcyclohexa-3,5-diene-1-carboxylate + NAD+  (cytoplasm)
   Genes: KPNIH10_RS09780

12. benzoylformate carboxy-lyase
   Benzoylformate + H+ <-> Benzaldehyde + CO2  (cytoplasm)
   Genes: KPNIH10_RS11070 or KPNIH10_RS09790

13. benzoate,NADH:oxygen oxidoreductase (1,2-hydroxylating)
   benzoate + H+ + NADH + O2 -> 1,2-Dihydroxycyclohexa-3,5-diene-1-carboxylate + NAD+  (cytoplasm)
   Genes: WP_004151769.1

14. benzoate 1,2-dioxygenase
   H+ + m-toluate + NADH + O2 -> 1,6-Dihydroxy-5-methylcyclohexa-2,4-dienecarboxylate + NAD+  (cytoplasm)
   Genes: KPNIH10_RS09780

15. 4-Carboxy-2-hydroxymuconate semialdehyde Hydrolase
   4-Carboxy-2-hydroxymuconate semialdehyde + H2O <-> 4-Carboxy-2-oxo-4-pentenoate + Formate + H+  (cytoplasm)
   Genes: KPNIH10_RS21905

16. 4-carboxymuconolactone decarboxylase, EC 4.1.1.44
   2-Carboxy-2,5-dihydro-5-oxofuran-2-acetate + H+ -> 5-Oxo-4,5-dihydrofuran-2-acetate + CO2  (cytoplasm)
   Genes: WP_002882947.1 or KPNIH10_RS00470 or KPNIH10_RS22535 or KPNIH10_RS12685 or WP_004143067.1 or WP_002916291.1 or KPNIH10_RS13280

17. catechol:oxygen 1,2-oxidoreductase
   3-Chlorocatechol + O2 <-> 2-Chloro-cis,cis-muconate + 2 H+  (cytoplasm)
   Genes: KPNIH10_RS14530 or WP_002906469.1

18. catechol:oxygen 1,2-oxidoreductase
   O2 + 3,4,6-Trichlorocatechol <-> 2 H+ + 2,3,5-Trichloro-cis,cis-muconate  (cytoplasm)
   Genes: KPNIH10_RS14530 or WP_002906469.1

19. catechol 1,2-dioxygenase
   4-Chlorocatechol + O2 <-> 3-Chloro-cis,cis-muconate + 2 H+  (cytoplasm)
   Genes: KPNIH10_RS14530 or WP_002906469.1

Subsystem: Benzoate degradation